Lysine metabolism in Salmonella enterica subsp enterica serovar Enteritidis str CHS44
Subsystem of AGORA2 Salmonella enterica subsp enterica serovar Enteritidis str CHS44, a genome-scale metabolic model of Salmonella enterica subsp enterica serovar Enteritidis str CHS44, version 2.01. It holds 22 reactions and 25 genes.

1. 2-oxodipate:lipoamide 2-oxidoreductase(decarboxylating and acceptor-succinylating) (2OXOADOX)
   2-oxoadipate(2-) + CoA + NAD+ -> CO2 + glutaryl-CoA(5-) + NADH  (cytosol)
   Genes: WP_000972965.1

2. Lysine biosynthesis AAA pathway 2/AcetylCoA to Lysine (ACCOALYS2)
   N2-Acetyl-L-aminoadipyl-delta-phosphate + NADPH -> N2-Acetyl-L-aminoadipate semialdehyde + NADP+ + phosphate  (cytosol)
   Genes: SEECHS44_RS44350 or WP_000799940.1 or WP_001289141.1

3. N2-(D-1-carboxylethyl)-L-lysine:NADP+ oxidoreductase (L-lysine-forming) (CELYSOR)
   H2O + Lysopine + NADP+ <-> H+ + L-lysine + NADPH + Pyruvate  (cytosol)
   Genes: SEECHS44_RS39240 or WP_000412192.1

4. Lysine 2,3-aminomutase (EC 5.4.3.2) (LYSAM)
   L-lysine <-> (3S)-3,6-Diaminohexanoate  (cytosol)
   Genes: SEECHS44_RS40560

5. lysine decarboxylase (LYSDC), EC 4.1.1.18
   H+ + L-lysine -> 1,5-Diaminopentane + CO2  (cytosol)
   Genes: (WP_000978691.1 or WP_001278580.1) or SEECHS44_RS46270 or SEECHS44_RS29285

6. Cadaverine aminotranferase (DAPAT)
   1,5-Diaminopentane + 2-Oxoglutarate -> L-glutamate + H2O + H+ + Piperideine  (cytosol)

7. 5-aminopentanoate:2-oxoglutarate aminotransferase (APTNAT), EC 2.6.1.48
   5-Aminopentanoate + 2-Oxoglutarate <-> L-glutamate + 5-Oxopentanoate  (cytosol)

8. succinyldiaminopimelate transaminase (SDPTA), EC 2.6.1.17
   2-Oxoglutarate + N-Succinyl-LL-2,6-diaminoheptanedioate <-> L-glutamate + N-Succinyl-2-L-amino-6-oxoheptanedioate  (cytosol)
   Genes: 702979.3.4164_8.peg

9. glutarate-semialdehyde:NAD+ oxidoreductase (OXPTNDH), EC 1.2.1.20
   H2O + NAD+ + 5-Oxopentanoate <-> Glutarate + 2 H+ + NADH  (cytosol)

10. glutaryl-CoA synthetase (GLCOAS), EC 6.2.1.6
   ATP + CoA + Glutarate -> ADP + glutaryl-CoA(5-) + phosphate  (cytosol)

11. Piperideine dehydrogenase (PPRDNDH), EC 1.5.1
   2 H2O + NAD+ + Piperideine -> 5-Aminopentanoate + H+ + NADH  (cytosol)

12. Lysine racemase (LYSR)
   L-lysine <-> D-lysine  (cytosol)
   Genes: SEECHS44_RS31985 or SEECHS44_RS39640

13. D-2,6-Diaminohexanoic acid 5,6-aminomutase (DAHAM)
   D-lysine <-> 2,5-Diaminohexanoate  (cytosol)
   Genes: WP_000045254.1

14. 4-hydroxy-tetrahydrodipicolinate synthase (4HTHDS)
   L-Aspartate 4-semialdehyde + Pyruvate <-> 4-hydroxy-tetrahydrodipicolinate + H2O + H+  (cytosol)
   Genes: 702979.3.3020.peg

15. 4-hydroxy-tetrahydrodipicolinate reductase (4HTHDR)
   4-hydroxy-tetrahydrodipicolinate + H+ + NADH <-> H2O + NAD+ + 2,3,4,5-Tetrahydrodipicolinate  (cytosol)
   Genes: 702979.3.2896.peg

16. tetrahydrodipicolinate succinylase (THDPS), EC 2.3.1.117
   H2O + Succinyl-CoA + 2,3,4,5-Tetrahydrodipicolinate -> CoA + N-Succinyl-2-L-amino-6-oxoheptanedioate  (cytosol)
   Genes: 702979.3.1013.peg

17. N-acetyl-L,L-diaminopimelate deacetylase (DAPDA), EC 3.5.1.47
   H2O + N6-Acetyl-LL-2,6-diaminoheptanedioate <-> LL-2,6-Diaminoheptanedioate + Acetate  (cytosol)
   Genes: 702979.3.3285_17.peg

18. diaminopimelate epimerase (DAPE), EC 5.1.1.7
   LL-2,6-Diaminoheptanedioate <-> meso-2,6-Diaminoheptanedioate  (cytosol)
   Genes: WP_001160671.1 or SEECHS44_RS39815

19. diaminopimelate decarboxylase (DAPDC), EC 4.1.1.20
   meso-2,6-Diaminoheptanedioate + H+ -> CO2 + L-lysine  (cytosol)
   Genes: 702979.3.1627_21.peg or 702979.3.4063_21.peg

20. HMR 6975 (HMR_6975), EC 2.1.1.43
   S-Adenosyl-L-methionine + Peptidyl-L-lysine -> Protein N6-Methyl-L-Lysine + S-Adenosyl-L-homocysteine  (cytosol)
   Genes: SEECHS44_RS28220

21. S-Adenosyl-L-Methionine:Cytochrome-C-L-Lysine N6-Methyltransferase (HMR_6976), EC 2.1.1.43
   Protein N6-Methyl-L-Lysine + S-Adenosyl-L-methionine -> Protein N6,N6-dimethyl-L-lysine + S-Adenosyl-L-homocysteine  (cytosol)
   Genes: SEECHS44_RS28220

22. succinyl-diaminopimelate desuccinylase (SDPDS), EC 3.5.1.18
   H2O + N-Succinyl-LL-2,6-diaminoheptanedioate -> LL-2,6-Diaminoheptanedioate + Succinate  (cytosol)
   Genes: 702979.3.3026.peg

Genes: WP_000972965.1, 702979.3.2896.peg, 702979.3.3020.peg, SEECHS44_RS44350, WP_000799940.1, WP_001289141.1, SEECHS44_RS39240, WP_000412192.1, WP_000045254.1, 702979.3.3285_17.peg, 702979.3.1627_21.peg, 702979.3.4063_21.peg, WP_001160671.1, SEECHS44_RS39815, SEECHS44_RS28220, SEECHS44_RS40560, WP_000978691.1, WP_001278580.1, SEECHS44_RS46270, SEECHS44_RS29285, SEECHS44_RS31985, SEECHS44_RS39640, 702979.3.3026.peg, 702979.3.4164_8.peg, 702979.3.1013.peg